180_genome (pavan-kumar-s/community_modelling): reductive TCA cycle I
Organism: an organism or community that the file does not name
9 reactions and 4 genes.

1. citrate hydroxymutase (rxn00973_c0), EC 4.2.1.3, 4.2.1.4
   Citrate <-> Isocitrate  (cytosol)
   Genes: NODE_1_1392746_1390590
   KEGG R01324; MetaNetX MNXR95384

2. isocitrate hydro-lyase (cis-aconitate-forming) (rxn01388_c0), EC 4.2.1.3, 4.2.1.4
   Isocitrate <-> H2O + cis-Aconitate  (cytosol)
   Genes: NODE_1_1392746_1390590
   KEGG R01900; MetaNetX MNXR95387

3. citrate hydro-lyase (cis-aconitate-forming) (rxn00974_c0), EC 4.2.1.3, 4.2.1.4
   Citrate <-> H2O + cis-Aconitate  (cytosol)
   Genes: NODE_1_1392746_1390590
   KEGG R01325; MetaNetX MNXR95386

4. isocitrate hydro-lyase (cis-aconitate-forming) (rxn15280_c0), EC 4.2.1.3, 4.2.1.4
   D-threo-Isocitric acid <-> H2O + cis-Aconitate  (cytosol)
   Genes: NODE_1_1392746_1390590

5. isocitrate hydro-lyase (cis-aconitate-forming) (rxn15281_c0), EC 4.2.1.3, 4.2.1.4
   D-erythro-Isocitric acid <-> H2O + cis-Aconitate  (cytosol)
   Genes: NODE_1_1392746_1390590

6. pyruvate ferredoxin oxidoreductase (rxn05938_c0), EC 1.2.7.1
   H+ + CO2 + Acetyl-CoA + 2 Reducedferredoxin <-> Pyruvate + CoA + 2 Oxidizedferredoxin  (cytosol)
   Genes: NODE_1_1650530_1649628 and (NODE_1_1080318_1076797 or NODE_1_1275669_1279175)

7. ATP:pyruvate,water phosphotransferase (rxn00147_c0), EC 2.7.9.2
   H2O + Pyruvate + ATP -> Phosphate + 3 H+ + AMP + Phosphoenolpyruvate  (cytosol)
   KEGG R00199; MetaNetX MNXR103140

8. citrate hydroxymutase (rxn15171_c0), EC 4.2.1.3, 4.2.1.4
   Citrate <-> D-threo-Isocitric acid  (cytosol)
   Genes: NODE_1_1392746_1390590

9. citrate hydroxymutase (rxn15172_c0), EC 4.2.1.3, 4.2.1.4
   Citrate <-> D-erythro-Isocitric acid  (cytosol)
   Genes: NODE_1_1392746_1390590